1496.16373.PATRIC.KEGGprot.bhi (csbl/cdifficile_diet_interactions): Drug metabolism - other enzymes
Organism: an organism or community that the file does not name
8 reactions and 13 genes.
The model file names no subsystems; reactions are grouped by the subsystem or pathway that their identifiers have in BiGG, VMH, KEGG or MetaCyc, so a group may be only a fragment of its pathway.
Identifiers like cdf:CD630_31780 are KEGG genes, often of other species, which seem to stand in for this genome's matching genes.

reaction | equation | compartment | EC | gene rule | PMID
rxn11755_c: 5,6-dihydro-5-fluorouracil amidohydrolase | 5-Fluorodihydrouracil + H2O <-> 2-Fluoro-3-ureidopropionic acid + H+ | cytosol | 3.5.2.2 | cdf:CD630_31780 or cdf:CD630_20830 | -
rxn11749_c: 5'-deoxy-5-fluorocytidine aminohydrolase | 5'-Deoxy-5-fluorocytidine + H2O + H+ <-> Doxifluridine + NH3 | cytosol | 3.5.4.5 | cdf:CD630_24380 | -
rxn11760_c: ATP:5-fluorouridine 5'-phosphotransferase | 5-Fluorouridine + ATP <-> 5-Fluorouridine monophosphate + ADP + H+ | cytosol | 2.7.1.48 | cdf:CD630_05570 or ial:IALB_0134 | -
rxn11766_c: 6-Methylthiopurine 5'-Monophosphate Ribonucleotide:Diphosphate Phospho-D-Ribosyltransferase | 6-Methylmercaptopurine + PRPP <-> 6-Methylthioinosine-5'-monophosphate + PPi + H+ | cytosol | 2.4.2.8 | cdf:CD630_32310 or cdf:CD630_26910 | -
rxn11765_c: 6-Thioinosine 5'-Monophosphate:Diphosphate Phospho-D-Ribosyltransferase | Mercaptopurine + PRPP <-> 6-Thioinosine 5'-monophosphate + PPi + H+ | cytosol | 2.4.2.8 | cdf:CD630_32310 or cdf:CD630_26910 | -
rxn11768_c: 6-thioinosine 5'-monophosphate:NAD+ oxidoreductase | 6-Thioinosine 5'-monophosphate + H2O + NAD <-> 6-Thioxanthine 5'-monophosphate + NADH + H+ | cytosol | 1.1.1.205 | mka:MK1600 or cdf:CD630_23350 or mfs:MFS40622_0148 or nir:NSED_00660 or mru:mru_1208 | -
rxn11772_c: 6-Thioxanthine 5'-Monophosphate:L-Glutamine Amido-Ligase (Amp-Forming) | H2O + ATP + L-Glutamine + 6-Thioxanthine 5'-monophosphate <-> 6-Thioguanosine monophosphate + PPi + AMP + L-Glutamate + 3 H+ | cytosol | 6.3.5.2 | cdf:CD630_01980 | -
rxn11773_c: 6-Thioguanosine Monophosphate:Diphosphate Phospho-D-Ribosyltransferase | Thioguanine + PRPP <-> 6-Thioguanosine monophosphate + PPi + H+ | cytosol | 2.4.2.8 | cdf:CD630_32310 or cdf:CD630_26910 | -